One subsystem of SRR9275321.asm1 (Gibbons-Lab/2021_microbiome_course_data), a genome-scale metabolic model of an organism or community that the file does not name: 5 reactions and 3 genes.
The model file names no subsystems; reactions are grouped by the subsystem or pathway that their identifiers have in BiGG, VMH, KEGG or MetaCyc, so a group may be only a fragment of its pathway.

- 3-Methylbut-2-enoyl-CoA + ATP + Bicarbonate => 3-Methylglutaconyl-CoA + ADP + H+ + Phosphate in the cytosol. Methylcrotonoyl-CoA carboxylase (EC 6.4.1.4), encoded by k141_36_85 and k141_38_88.
- 3-Methylglutaconyl-CoA + H2O <=> Hydroxymethylglutaryl CoA in the cytosol. Methylglutaconyl-CoA hydratase (EC 4.2.1.18), no gene assigned.
- 4-Methyl-2-oxopentanoate + Coenzyme A + Nicotinamide adenine dinucleotide <=> CO2 + Isovaleryl-CoA + Nicotinamide adenine dinucleotide - reduced in the cytosol. 2-oxoisovalerate dehydrogenase (acylating; 4-methyl-2-oxopentaoate) (EC 1.2.1.25), encoded by k141_34_58.
- 3-Methyl-2-oxobutanoate + Coenzyme A + Nicotinamide adenine dinucleotide => CO2 + Isobutyryl-CoA + Nicotinamide adenine dinucleotide - reduced in the cytosol. 2-oxoisovalerate dehydrogenase (acylating; 3-methyl-2-oxobutanoate) (EC 1.2.1.25), encoded by k141_34_58.
- (S)-3-Methyl-2-oxopentanoate + Coenzyme A + Nicotinamide adenine dinucleotide => 2-Methylbutanoyl-CoA + CO2 + Nicotinamide adenine dinucleotide - reduced in the cytosol. 2-oxoisovalerate dehydrogenase (acylating; 3-methyl-2-oxopentanoate) (EC 1.2.1.25), encoded by k141_34_58.

Subsystem: Valine, leucine and isoleucine degradation